One subsystem of ZS_bin_17_pep (JianfengLiu1/Biohydrogen_GEMs_iMeta), a genome-scale metabolic model of an organism or community that the file does not name: 29 reactions and 12 genes.
The model file names no subsystems; reactions are grouped by the subsystem or pathway that their identifiers have in BiGG, VMH, KEGG or MetaCyc, so a group may be only a fragment of its pathway.

reaction | equation | compartment | EC | gene rule | PMID
D-alanine-D-alanine ligase (reversible) | 2 D-Alanine + ATP <-> ADP + D-Alanyl-D-alanine + H+ + Phosphate | cytosol | 6.3.2.4 | ZS_bin_17_GM001072 | -
UDP-N-acetylmuramoyl-L-alanyl-D-glutamyl-meso-2,6-diaminopimeloyl-D-alanyl-D-alanine synthetase | D-Alanyl-D-alanine + ATP + UDP-N-acetylmuramoyl-L-alanyl-D-gamma-glutamyl-meso-2,6-diaminopimelate -> ADP + H+ + Phosphate + UDP-N-acetylmuramoyl-L-alanyl-D-glutamyl-meso-2,6-diaminopimeloyl-D-alanyl-D-alanine | cytosol | 6.3.2.10 | ZS_bin_17_GM001524 | -
Phospho-N-acetylmuramoyl-pentapeptide-transferase (meso-2,6-diaminopimelate) | Undecaprenyl phosphate + UDP-N-acetylmuramoyl-L-alanyl-D-glutamyl-meso-2,6-diaminopimeloyl-D-alanyl-D-alanine -> Undecaprenyl-diphospho-N-acetylmuramoyl-L-alanyl-D-glutamyl-meso-2,6-diaminopimeloyl-D-alanyl-D-alanine + UMP | cytosol | 2.7.8.13 | ZS_bin_17_GM001210 | -
UDP-N-acetylglucosamine-N-acetylmuramyl-(pentapeptide)pyrophosphoryl-undecaprenol N-acetylglucosamine transferase | UDP-N-acetyl-D-glucosamine + Undecaprenyl-diphospho-N-acetylmuramoyl-L-alanyl-D-glutamyl-meso-2,6-diaminopimeloyl-D-alanyl-D-alanine -> H+ + Undecaprenyl-diphospho-N-acetylmuramoyl-(N-acetylglucosamine)-L-ala-D-glu-meso-2,6-diaminopimeloyl-D-ala-D-ala + UDP | cytosol | 2.4.1.227 | ZS_bin_17_GM001206 | -
Ethanolamine ammonia-lyase | Ethanolamine -> Acetaldehyde + Ammonium | cytosol | 4.3.1.7 | - | -
Fatty-acid-CoA ligase (dodecanoate transport via vectoral Co-A coupling) | ATP [cytosol] + Coenzyme A [cytosol] + Dodecanoate (n-C12:0) [periplasm] + H+ [periplasm] -> AMP [cytosol] + Dodecanoyl-CoA (n-C12:0CoA) [cytosol] + H+ [cytosol] + Diphosphate [cytosol] | several | - | ZS_bin_17_GM001574 | -
Fatty-acid-CoA thioesterase (dodecanoate) | Dodecanoyl-CoA (n-C12:0CoA) + H2O -> Coenzyme A + Dodecanoate (n-C12:0) + H+ | cytosol | 3.1.2.2 | - | -
Acyl-[acyl-carrier-protein] synthetase  (n-C12:0) | Acyl carrier protein + ATP + Dodecanoate (n-C12:0) -> AMP + Dodecanoyl-ACP (n-C12:0ACP) + Diphosphate | cytosol | 6.2.1. | ZS_bin_17_GM001574 | -
Fatty-acid-CoA ligase (tetradecanoate transport via vectoral Co-A coupling) | ATP [cytosol] + Coenzyme A [cytosol] + H+ [periplasm] + Tetradecanoate (n-C14:0) [periplasm] -> AMP [cytosol] + H+ [cytosol] + Diphosphate [cytosol] + Tetradecanoyl-CoA (n-C14:0CoA) [cytosol] | several | - | ZS_bin_17_GM001574 | -
Fatty-acid-CoA ligase (tetradecenoate transport via vectoral Co-A coupling) | ATP [cytosol] + Coenzyme A [cytosol] + H+ [periplasm] + Tetradecenoate (n-C14:1) [periplasm] -> AMP [cytosol] + H+ [cytosol] + Diphosphate [cytosol] + Tetradecenoyl-CoA (n-C14:1CoA) [cytosol] | several | - | ZS_bin_17_GM001574 | -
Fatty-acid-CoA thioesterase (tetradecenoate) | H2O + Tetradecenoyl-CoA (n-C14:1CoA) -> Coenzyme A + H+ + Tetradecenoate (n-C14:1) | cytosol | - | - | -
Acyl-[acyl-carrier-protein] synthetase  (n-C14:1) | Acyl carrier protein + ATP + Tetradecenoate (n-C14:1) -> AMP + Diphosphate + Cis-tetradec-7-enoyl-[acyl-carrier protein] (n-C14:1) | cytosol | 6.2.1.20 | ZS_bin_17_GM001574 | -
Fatty-acyl-ACP hydrolase | H2O + Cis-tetradec-7-enoyl-[acyl-carrier protein] (n-C14:1) -> Acyl carrier protein + H+ + Tetradecenoate (n-C14:1) | cytosol | 3.1.2.14 | - | -
Acyl-[acyl-carrier-protein] synthetase  (n-C16:1) | Acyl carrier protein + ATP + Hexadecenoate (n-C16:1) -> AMP + Cis-hexadec-9-enoyl-[acyl-carrier protein] (n-C16:1) + Diphosphate | cytosol | - | ZS_bin_17_GM001574 | -
Fatty-acid-CoA ligase (hexadecanoate transport via vectoral Co-A coupling) | ATP [cytosol] + Coenzyme A [cytosol] + H+ [periplasm] + Hexadecanoate (n-C16:0) [periplasm] -> AMP [cytosol] + H+ [cytosol] + Palmitoyl-CoA (n-C16:0CoA) [cytosol] + Diphosphate [cytosol] | several | - | ZS_bin_17_GM001574 | -
Fatty-acid-CoA thioesterase (hexadecanoate) | H2O + Palmitoyl-CoA (n-C16:0CoA) -> Coenzyme A + H+ + Hexadecanoate (n-C16:0) | cytosol | 3.1.2.2, 3.1.2.22 | - | -
Fatty-acid-CoA ligase (hexadecenoate transport via vectoral Co-A coupling) | ATP [cytosol] + Coenzyme A [cytosol] + H+ [periplasm] + Hexadecenoate (n-C16:1) [periplasm] -> AMP [cytosol] + H+ [cytosol] + Hexadecenoyl-CoA (n-C16:1CoA) [cytosol] + Diphosphate [cytosol] | several | - | ZS_bin_17_GM001574 | -
Fatty-acid-CoA thioesterase (hexadecenoate) | H2O + Hexadecenoyl-CoA (n-C16:1CoA) -> Coenzyme A + H+ + Hexadecenoate (n-C16:1) | cytosol | - | - | -
Fatty-acid-CoA ligase (octadecanoate transport via vectoral Co-A coupling) | ATP [cytosol] + Coenzyme A [cytosol] + H+ [periplasm] + Octadecanoate (n-C18:0) [periplasm] -> AMP [cytosol] + H+ [cytosol] + Diphosphate [cytosol] + Stearoyl-CoA (n-C18:0CoA) [cytosol] | several | - | ZS_bin_17_GM001574 | -
Fatty-acid-CoA thioesterase (octadecanoate) | H2O + Stearoyl-CoA (n-C18:0CoA) -> Coenzyme A + H+ + Octadecanoate (n-C18:0) | cytosol | 3.1.2.2 | - | -
Fatty-acid-CoA ligase (octadecenoate transport via vectoral Co-A coupling) | ATP [cytosol] + Coenzyme A [cytosol] + H+ [periplasm] + Octadecenoate (n-C18:1) [periplasm] -> AMP [cytosol] + H+ [cytosol] + Octadecenoyl-CoA (n-C18:1CoA) [cytosol] + Diphosphate [cytosol] | several | - | ZS_bin_17_GM001574 | -
Fatty-acid-CoA thioesterase (octadecenoate) | H2O + Octadecenoyl-CoA (n-C18:1CoA) -> Coenzyme A + H+ + Octadecenoate (n-C18:1) | cytosol | - | - | -
UDP-N-acetylglucosamine 1-carboxyvinyltransferase | Phosphoenolpyruvate + UDP-N-acetyl-D-glucosamine -> Phosphate + UDP-N-acetyl-3-O-(1-carboxyvinyl)-D-glucosamine | cytosol | 2.5.1.7 | ZS_bin_17_GM000271 | -
UDP-N-acetylenolpyruvoylglucosamine reductase | H+ + Nicotinamide adenine dinucleotide phosphate - reduced + UDP-N-acetyl-3-O-(1-carboxyvinyl)-D-glucosamine -> Nicotinamide adenine dinucleotide phosphate + UDP-N-acetylmuramate | cytosol | 1.3.1.98 | ZS_bin_17_GM000261 | -
UDP-N-acetylmuramoyl-L-alanine synthetase | L-Alanine + ATP + UDP-N-acetylmuramate -> ADP + H+ + Phosphate + UDP-N-acetylmuramoyl-L-alanine | cytosol | 6.3.2.8 | ZS_bin_17_GM000487 or ZS_bin_17_GM001205 | -
UDP-N-acetylmuramoyl-L-alanyl-D-glutamate synthetase | ATP + D-Glutamate + UDP-N-acetylmuramoyl-L-alanine -> ADP + H+ + Phosphate + UDP-N-acetylmuramoyl-L-alanyl-D-glutamate | cytosol | 6.3.2.9 | ZS_bin_17_GM000638 | -
UDP-N-acetylmuramoyl-L-alanyl-D-glutamyl-meso-2,6-diaminopimelate synthetase | Meso-2,6-Diaminoheptanedioate + ATP + UDP-N-acetylmuramoyl-L-alanyl-D-glutamate -> ADP + H+ + Phosphate + UDP-N-acetylmuramoyl-L-alanyl-D-gamma-glutamyl-meso-2,6-diaminopimelate | cytosol | 6.3.2.13 | ZS_bin_17_GM001211 | -
Undecaprenyl-diphosphatase | H2O + Undecaprenyl diphosphate -> H+ + Phosphate + Undecaprenyl phosphate | cytosol | - | ZS_bin_17_GM000510 | -
Undecaprenyl-diphosphatase (periplasm) | H2O + Undecaprenyl diphosphate -> H+ + Phosphate + Undecaprenyl phosphate | extracellular space | - | ZS_bin_17_GM000510 | -

Subsystem: Cell Envelope Biosynthesis